One subsystem of 1340842.3 (emmamglass/PATHGENN), a genome-scale metabolic model of Campylobacter jejuni subsp. jejuni str. RM3420: 7 reactions and 17 genes.
The model file names no subsystems; reactions are grouped by the subsystem or pathway that their identifiers have in BiGG, VMH, KEGG or MetaCyc, so a group may be only a fragment of its pathway.
The model names genes by KEGG entries, such as cjw:PJ18_07505. These are probably homologs, not this organism's own genes.

1. Phosphoglycolate Phosphatase, Glyoxysomal, EC 3.1.3.18
   2-Phosphoglycolate + H2O → Phosphate + Glycolate  (cytosol)
   Genes: cjw:PJ18_07505 or cjj:CJJ81176_1247

2. (S)-2-Hydroxy-Acid Oxidase, EC 1.1.3.15
   O2 + Glycolate → H2O2 + Glyoxalate  (cytosol)
   Genes: dhd:Dhaf_0706 or cjj:CJJ81176_1226 or dao:Desac_0637 or cjj:CJJ81176_1009

3. Glycolate dehydrogenase (NAD), EC 1.1.1.26, 1.1.1.29, 1.1.99.14
   NAD + Glycolate ⇌ NADH + Glyoxalate + H+  (cytosol)
   Genes: cjj:CJJ81176_0397

4. (2S)-ethylmalonyl-CoA epimerase, EC 5.1.99.1
   Ethylmalonyl-CoA ⇌ (2R)-ethylmalonyl-CoA  (cytosol)
   Genes: cjb:BN148_1301

5. Formyltetrahydrofolate Hydrolase, EC 3.5.1.10
   H2O + 10-Formyltetrahydrofolate ⇌ Formate + H+ + Tetrahydrofolate  (cytosol)
   Genes: cjj:CJJ81176_0811

6. Nad+ Oxidoreductase, EC 1.17.1.9, 1.2.1.2
   Formate + NAD → NADH + CO2  (cytosol)
   Genes: ars:ADJ73_15355 or dml:Dmul_35960 or cju:C8J_1414 or chyo:CHH_1521 or cjx:BN867_14820 or cju:C8J_1412 or cje:Cj1510c

7. CAT, EC 1.11.1.21, 1.11.1.6
   2 H2O2 → 2 H2O + O2  (cytosol)
   Genes: cje:Cj1385

Subsystem: Glyoxylate and dicarboxylate metabolism